Arginine and proline metabolism in Staphylococcus pettenkoferi
Subsystem of 170573.5 (emmamglass/ProbioticsAndWomensHealth), a genome-scale metabolic model of Staphylococcus pettenkoferi. It holds 30 reactions and 34 genes.
The model file names no subsystems; reactions are grouped by the subsystem or pathway that their identifiers have in BiGG, VMH, KEGG or MetaCyc, so a group may be only a fragment of its pathway.
The model names genes by KEGG entries, such as tphg:FUT81_09625. These are probably homologs, not this organism's own genes.

reaction | equation | compartment | EC | gene rule | PMID
L-erythro-4-Hydroxyglutamate:2-oxoglutarate aminotransferase | (2S,4R)-2-amino-4-hydroxypentanedioate + 2-Oxoglutarate <-> (2R)-2-hydroxy-4-oxopentanedioate + L-Glutamate | cytosol | 2.6.1.1, 2.6.1.23 | tphg:FUT81_09625 | -
L-Glutamate 5-semialdehyde:NAD+ oxidoreductase | L-Glutamate5-semialdehyde + H2O + NAD <-> NADH + L-Glutamate + 2 H+ | cytosol | 1.2.1.88, 1.5.1.12 | let:O77CONTIG1_03057 or spet:CEP67_06635 or spet:CEP67_11635 | -
L-Ornithine:2-oxo-acid aminotransferase | Ornithine + 2-Oxoglutarate <-> L-Glutamate + L-Glutamate5-semialdehyde | cytosol | 2.6.1.13 | spet:CEP67_11640 | -
ARGDC | L-Arginine + H+ <-> Agmatine + CO2 | cytosol | 4.1.1.19 | spor:SporoP33_09465 | -
Agmatinase | H2O + Agmatine -> Urea + Putrescine | cytosol | 3.5.3.11 | spet:CEP67_09720 | -
ARGINASE-RXN | H2O + L-Arginine <-> Ornithine + Urea | cytosol | 3.5.3.1 | spet:CEP67_04815 | -
2-N-acetyl-L-ornithine amidohydrolase | N-Acetylornithine + H2O <-> Acetate + Ornithine | cytosol | 3.5.1.14, 3.5.1.16 | rha:RHA1_ro08464 | -
N-acetyl-L-citrulline amidohydrolase | N-Acetyl-L-citrulline + H2O <-> Acetate + Citrulline | cytosol | 3.5.1.16 | rha:RHA1_ro08464 | -
N-(omega)-Hydroxyarginine,NADPH:oxygen oxidoreductase(nitric-oxide-forming) | 2 N-(omega)-Hydroxyarginine + NADPH + 2 O2 <-> 2 H2O + NADP + H+ + 2 Citrulline + 2 NO | cytosol | 1.14.13.165, 1.14.13.39 | cep:Cri9333_2970 | -
Carbamoyl-phosphate:L-ornithine carbamoyltransferase | Ornithine + Carbamoylphosphate -> Phosphate + H+ + Citrulline | cytosol | 2.1.3.3 | spet:CEP67_11650 | -
L-Ornithine Ammonia-Lyase (Cyclizing; L-Proline-Forming) | Ornithine -> L-Proline + NH3 | cytosol | 4.3.1.12 | spet:CEP67_09640 or car:cauri_1343 | -
1-pyrroline-5-carboxylate reductase | L-Proline + NADP <-> NADPH + 2 H+ + 1-Pyrroline-5-carboxylate | cytosol | 1.5.1.2 | spet:CEP67_02020 or fpla:A4U99_07255 | -
1-pyrroline-5-carboxylate reductase | NAD + L-Proline <-> NADH + 2 H+ + 1-Pyrroline-5-carboxylate | cytosol | 1.5.1.2 | spet:CEP67_02020 or fpla:A4U99_07255 | -
Urea:carbon-dioxide ligase (ADP-forming) | ATP + Urea + H2CO3 <-> ADP + Phosphate + H+ + Allophanate | cytosol | 6.3.4.6 | tgl:HFZ77_14985 or hje:HacjB3_02225 | -
Urea-1-carboxylate amidohydrolase | Allophanate + H2O + 3 H+ -> 2 CO2 + 2 NH3 | cytosol | 3.5.1.54 | psb:Psyr_2720 or ret:RHE_PC00188 or ndp:E2C04_14660 | -
Acetyl-Coa:Putrescine N-Acetyltransferase | Putrescine + Acetyl-CoA -> N-Acetylputrescine + CoA + H+ | cytosol | 2.3.1.57 | hhw:NCTC503_00024 or cbv:U729_2398 or lrn:CMV25_10235 | -
Creatinine amidohydrolase | Creatinine + H2O <-> Creatine | cytosol | 3.5.2.10 | crs:FQB35_12790 | -
N4-Acetylaminobutanal:NAD+ oxidoreductase | N4-Acetylaminobutanal + H2O + NAD <-> 4-Acetamidobutanoate + NADH + 2 H+ | cytosol | 1.2.1.3 | spet:CEP67_04025 or spet:CEP67_11725 or sld:T261_0279 or spet:CEP67_04635 | -
4-Aminobutyraldehyde:NAD+ oxidoreductase | 4-Aminobutanal + H2O + NADP <-> NADPH + 2 H+ + GABA | cytosol | 1.2.1.3 | spet:CEP67_04025 or spet:CEP67_11725 or sld:T261_0279 or spet:CEP67_04635 | -
1-pyrroline dehydrogenase | H2O + NAD + 4-Aminobutanal <-> NADH + 2 H+ + GABA | cytosol | 1.2.1.-, 1.2.1.19, 1.2.1.3 | spet:CEP67_04025 or spet:CEP67_11725 or sld:T261_0279 or spet:CEP67_04635 | -
rxn05124 | gamma-L-Glutamylputrescine + H2O + O2 -> gamma-glutamyl-gamma-butyraldehyde + NH3 + H2O2 | cytosol | 1.4.3.-, 1.4.3.M3 | bac:BamMC406_5161 | -
Atp:L-Arginine Nomega-Phosphotransferase | ATP + L-Arginine <-> Phosphoarginine + ADP + H+ | cytosol | 2.7.3.3 | alp:LPB137_00180 | -
Creatinine iminohydrolase | H2O + H+ + Creatinine <-> N-Methylhydantoin + NH3 | cytosol | 3.5.4.1, 3.5.4.21 | sfa:Sfla_2548 | -
D-Aspartate:2-oxoglutarate aminotransferase | D-Aspartate + 4-Hydroxy-2-oxoglutarate <-> Oxaloacetate + 4-Hydroxy-L-glutamate | cytosol | 2.6.1.21 | spet:CEP67_03190 | -
L-erythro-4-Hydroxyglutamate:NAD+ oxidoreductase | 4-Hydroxy-L-glutamate + NADH + 2 H+ <-> L-4-Hydroxyglutamatesemialdehyde + H2O + NAD | cytosol | 1.5.1.12, 1.5.99.8 | let:O77CONTIG1_03057 or spet:CEP67_06635 or spet:CEP67_11635 | -
HPROa | trans-4-Hydroxy-L-proline + NAD <-> 3-Hydroxy-L-1-pyrroline-5-carboxylate + NADH + 2 H+ | cytosol | 1.5.1.2 | spet:CEP67_02020 or fpla:A4U99_07255 | -
L-hydroxyproline dehydrogenase (NADP) | NADP + trans-4-Hydroxy-L-proline <-> NADPH + 2 H+ + 3-Hydroxy-L-1-pyrroline-5-carboxylate | cytosol | 1.5.1.2 | spet:CEP67_02020 or fpla:A4U99_07255 | -
4-Guanidinobutanamide amidohydrolase | 4-Guanidinobutanamide + H2O -> 4-Guanidinobutanoate + NH3 | cytosol | 3.5.1.4 | vei:Veis_0353 or lagg:B0E33_10030 | -
L-Arginine,NADPH:oxygen oxidoreductase (nitric-oxide-forming) | 3 NADPH + 4 O2 + 2 L-Arginine + H+ -> 2 NO + 4 H2O + 3 NADP + 2 Citrulline | cytosol | 1.14.13.39 | cep:Cri9333_2970 | -
L-Arginine,Nadph:Oxygen Oxidoreductase (N-(Omega)-Hydroxyarginine-Forming) | NADPH + O2 + L-Arginine + H+ -> H2O + NADP + N-(omega)-Hydroxyarginine | cytosol | 1.14.13.39 | cep:Cri9333_2970 | -

Genes: psb:Psyr_2720, ret:RHE_PC00188, ndp:E2C04_14660, let:O77CONTIG1_03057, spet:CEP67_06635, spet:CEP67_11635, tphg:FUT81_09625, spor:SporoP33_09465, crs:FQB35_12790, spet:CEP67_04025, spet:CEP67_11725, sld:T261_0279, spet:CEP67_04635, spet:CEP67_11640, bac:BamMC406_5161, spet:CEP67_04815, rha:RHA1_ro08464, alp:LPB137_00180, spet:CEP67_11650, sfa:Sfla_2548, spet:CEP67_03190, hhw:NCTC503_00024, cbv:U729_2398, lrn:CMV25_10235, spet:CEP67_02020, fpla:A4U99_07255, spet:CEP67_09640, car:cauri_1343, spet:CEP67_09720, tgl:HFZ77_14985, hje:HacjB3_02225, vei:Veis_0353, lagg:B0E33_10030, cep:Cri9333_2970